Glycolysis/gluconeogenesis in Salmonella enterica subsp enterica serovar Enteritidis str SE8a
Subsystem of AGORA2 Salmonella enterica subsp enterica serovar Enteritidis str SE8a, a genome-scale metabolic model of Salmonella enterica subsp enterica serovar Enteritidis str SE8a, version 2.01. It holds 38 reactions and 62 genes.

reaction | equation | compartment | EC | gene rule | PMID
6-phospho-beta-glucosidase | Water + Salicin 6-phosphate => 2-(Hydroxymethyl)phenol + D-Glucose 6-phosphate | cytosol | 3.2.1.86 | SEE8A_RS37565 or WP_000078780.1 or WP_001270471.1 or WP_001230141.1 | -
alpha-D-Glucose 6-phosphate ketol-isomerase | D-Glucose 6-phosphate <=> beta-D-glucose 6-phosphate | cytosol | 5.3.1.9 | WP_000790036.1 or SEE8A_RS29320 | -
beta-D-Glucose 6-phosphate ketol-isomerase | beta-D-glucose 6-phosphate <=> D-Fructose 6-phosphate | cytosol | 5.3.1.9 | SEE8A_RS29320 or WP_000790036.1 | -
Phosphofructokinase | ATP + D-Fructose 6-phosphate => ADP + D-Fructose 1,6-bisphosphate + proton | cytosol | 2.7.1.11 | 696870.3.2011_22.peg or 696870.3.3906_23.peg | -
Fructose-Bisphosphate Aldolase | D-Fructose 1,6-bisphosphate <=> Dihydroxyacetone phosphate + Glyceraldehyde 3-phosphate | cytosol | 4.1.2.13 | 696870.3.2719_5.peg or 696870.3.4509_4.peg | -
Triose-Phosphate Isomerase | Dihydroxyacetone phosphate <=> Glyceraldehyde 3-phosphate | cytosol | 5.3.1.1 | 696870.3.2031_45.peg | -
Glyceraldehyde-3-Phosphate Dehydrogenase | Glyceraldehyde 3-phosphate + Nicotinamide adenine dinucleotide + hydrogenphosphate <=> 3-Phospho-D-glyceroyl phosphate + proton + Nicotinamide adenine dinucleotide - reduced | cytosol | 1.2.1.12, 1.2.1.59 | - | -
Acylphosphatase | 3-Phospho-D-glyceroyl phosphate + Water => 3-Phospho-D-glycerate + proton + hydrogenphosphate | cytosol | 3.6.1.7 | SEE8A_RS28525 | -
Phosphoglycerate Kinase | 3-Phospho-D-glycerate + ATP <=> 3-Phospho-D-glyceroyl phosphate + ADP | cytosol | 2.7.2.3 | 696870.3.2718_30.peg | -
Diphosphoglyceromutase | 3-Phospho-D-glyceroyl phosphate <=> 2,3-bisphosphonato-D-glycerate(5-) + proton | cytosol | 5.4.2.4 | WP_001103643.1 or SEE8A_RS38100 or SEE8A_RS42585 | -
D-Glyceraldehyde-3-phosphate:NADP+ oxidoreductase(phosphorylating) | Glyceraldehyde 3-phosphate + Nicotinamide adenine dinucleotide phosphate + hydrogenphosphate <=> 3-Phospho-D-glyceroyl phosphate + proton + Nicotinamide adenine dinucleotide phosphate - reduced | cytosol | 1.2.1.13, 1.2.1.59 | 696870.3.2559_12.peg or 696870.3.3329_12.peg | -
Phosphoglycerate Mutase | D-Glycerate 2-phosphate <=> 3-Phospho-D-glycerate | cytosol | 5.4.2.1, 5.4.2.11, 5.4.2.12 | 696870.3.3004_33.peg or 696870.3.3364_33.peg or 696870.3.3992_34.peg | -
Fructose-Bisphosphatase | D-Fructose 1,6-bisphosphate + Water => D-Fructose 6-phosphate + hydrogenphosphate | cytosol | 3.1.3.11 | 696870.3.2035_10.peg or 696870.3.66_8.peg | -
Glucose-6-Phosphate Isomerase | D-Glucose 6-phosphate <=> D-Fructose 6-phosphate | cytosol | 5.3.1.9 | 696870.3.938_27.peg | -
Phosphoglucomutase | D-Glucose 1-phosphate <=> D-Glucose 6-phosphate | cytosol | 5.4.2.2, 5.4.2.5, 5.4.2.8 | - | -
Salicin 6 phosphate glucohydrolase | Water + Salicin 6-phosphate => 2-(Hydroxymethyl)phenol + beta-D-glucose 6-phosphate | cytosol | 3.2.1.86 | (WP_001230141.1 or SEE8A_RS37565 or WP_000078780.1 or WP_001270471.1) or (WP_000078780.1 or WP_001270471.1 or SEE8A_RS37565 or WP_001230141.1) | -
Arbutin 6-phosphate glucohydrolase | Arbutin 6-phosphate + Water => D-Glucose 6-phosphate + Hydroquinone | cytosol | 3.2.1.86 | WP_001230141.1 or SEE8A_RS37565 or WP_000078780.1 or WP_001270471.1 | -
Arbutin 6-phosphate glucohydrolase | Arbutin 6-phosphate + Water => beta-D-glucose 6-phosphate + Hydroquinone | cytosol | 3.2.1.86 | (WP_000078780.1 or WP_001270471.1 or SEE8A_RS37565 or WP_001230141.1) or (WP_000078780.1 or WP_001270471.1 or SEE8A_RS37565 or WP_001230141.1) | -
alcohol dehydrogenase (ethanol) | Ethanol + Nicotinamide adenine dinucleotide <=> Acetaldehyde + proton + Nicotinamide adenine dinucleotide - reduced | cytosol | 1.1.1.1, 1.1.1.71 | (SEE8A_RS24810 or WP_000864924.1 or WP_000152558.1 or SEE8A_RS45350 or SEE8A_RS36870 or WP_000645184.1) or (WP_000645184.1 or WP_000864924.1 or SEE8A_RS45350 or WP_000152558.1 or SEE8A_RS36870 or SEE8A_RS24810) | -
Aldehyde Dehydrogenase (Acetaldehyde, NAD) | Acetaldehyde + Water + Nicotinamide adenine dinucleotide => Acetate + 2 proton + Nicotinamide adenine dinucleotide - reduced | cytosol | 1.2.1.3, 1.2.1.5 | WP_001286397.1 or SEE8A_RS37175 or WP_000183988.1 or WP_001097684.1 or WP_000153505.1 | -
Acetyl Coenzyme A Synthetase | Acetate + ATP + Coenzyme A => Acetyl-CoA + AMP + Diphosphate | cytosol | 6.2.1.1 | SEE8A_RS25730 or WP_000083871.1 | -
pyruvate dehydrogenase (dihydrolipoamide) reversible | S-Acetyldihydrolipoamide + Coenzyme A <=> Acetyl-CoA + dihydrolipoamide | cytosol | 2.3.1.12 | SEE8A_RS44870 | -
pyruvate dehydrogenase (dihydrolipoamide dehydrogenase) | dihydrolipoamide + Nicotinamide adenine dinucleotide => proton + lipoamide + Nicotinamide adenine dinucleotide - reduced | cytosol | 1.8.1.4 | SEE8A_RS41220 or WP_000972965.1 | -
Thiamin diphosphate carboxylase | Acetaldehyde + Thiamine diphosphate <=> Hydroxy ethyl Thiamin diphosphate | cytosol | - | SEE8A_RS36140 or SEE8A_RS36140 | -
aldehyde dehydrogenase D glyceraldehyde NAD | D-Glyceraldehyde + Water + Nicotinamide adenine dinucleotide => D-glycerate + 2 proton + Nicotinamide adenine dinucleotide - reduced | cytosol | - | WP_000183988.1 or SEE8A_RS37175 or WP_001286397.1 or WP_000153505.1 or WP_001097684.1 | -
6-phospho-beta-glucosidase | 6-Phospho-beta-D-glucosyl-(1,4)-D-glucose + Water => D-Glucose 6-phosphate + D-glucose | cytosol | 3.2.1.86 | (WP_001270471.1 or WP_000078780.1 or SEE8A_RS37565 or WP_001230141.1) or (WP_001230141.1 or SEE8A_RS37565 or WP_000078780.1 or WP_001270471.1) | -
aldose 1-epimerase (glucose), reversible | beta D-glucose <=> D-glucose | cytosol | 5.1.3.3 | (SEE8A_RS38790 or WP_001675324.1) or SEE8A_RS38805 | -
Hexokinase (D-Glucose:ATP) | ATP + D-glucose => ADP + D-Glucose 6-phosphate + proton | cytosol | 2.7.1.1, 2.7.1.2 | SEE8A_RS36135 or WP_000170380.1 | -
Enolase | D-Glycerate 2-phosphate <=> Water + Phosphoenolpyruvate | cytosol | 4.2.1.11 | 696870.3.2966_3.peg | -
Pyruvate Kinase | ADP + proton + Phosphoenolpyruvate => ATP + Pyruvate | cytosol | 2.7.1.40 | 696870.3.1288_36.peg or 696870.3.2437_36.peg | -
L-Lactate Dehydrogenase | L-lactate + Nicotinamide adenine dinucleotide <=> proton + Nicotinamide adenine dinucleotide - reduced + Pyruvate | cytosol | 1.1.1.27 | SEE8A_RS43285 or SEE8A_RS43285 | -
phosphoenolpyruvate synthase | ATP + Water + Pyruvate => AMP + 2 proton + Phosphoenolpyruvate + hydrogenphosphate | cytosol | 2.7.9.2 | SEE8A_RS36365 or WP_000069336.1 | -
fructose-1-phosphate kinase | ATP + D-Fructose 1-phosphate => ADP + D-Fructose 1,6-bisphosphate + proton | cytosol | 2.7.1.56 | ((SEE8A_RS28095 or WP_000091249.1) and unknown gene) or (WP_001049364.1 or SEE8A_RS38795) | -
Glucose-1-phosphatase, irreversible | D-Glucose 1-phosphate + Water => D-glucose + hydrogenphosphate | cytosol | - | WP_000965695.1 | -
glucose-1-phosphate adenylyltransferase | ATP + D-Glucose 1-phosphate + proton => ADP alpha-D-glucoside(2-) + Diphosphate | cytosol | 2.7.7.27 | (WP_000253995.1 or SEE8A_RS28885) and unknown gene | -
ATPD-glucose 6-phosphotransferase | ATP + beta D-glucose => ADP + beta-D-glucose 6-phosphate + proton | cytosol | 2.7.1.1 | WP_000170380.1 or SEE8A_RS36135 | -
3-Phospho-D-erythronate hydro-lyase | 3-Phospho-D-erythronate <=> Water + Phosphoenol-4-deoxy-3-tetrulosonate | cytosol | - | WP_001255563.1 or SEE8A_RS26695 | -
Phosphofructokinase | ATP + D-Tagatose 6-phosphate => ADP + proton + D-Tagatose 1,6-biphosphate | cytosol | 2.7.1.11 | (unknown gene and (SEE8A_RS28095 or WP_000091249.1)) or SEE8A_RS34300 or (WP_001049364.1 or SEE8A_RS38795) | -

Genes: SEE8A_RS37565, WP_000078780.1, WP_001270471.1, WP_001230141.1, SEE8A_RS25730, WP_000083871.1, SEE8A_RS28525, SEE8A_RS24810, WP_000864924.1, WP_000152558.1, SEE8A_RS45350, SEE8A_RS36870, WP_000645184.1, WP_001286397.1, SEE8A_RS37175, WP_000183988.1, WP_001097684.1, WP_000153505.1, WP_001103643.1, SEE8A_RS38100, SEE8A_RS42585, 696870.3.2966_3.peg, 696870.3.2719_5.peg, 696870.3.4509_4.peg, 696870.3.2035_10.peg, 696870.3.66_8.peg, SEE8A_RS28095, WP_000091249.1, WP_001049364.1, SEE8A_RS38795, WP_000965695.1, WP_000790036.1, SEE8A_RS29320, SEE8A_RS38790, WP_001675324.1, SEE8A_RS38805, 696870.3.2559_12.peg, 696870.3.3329_12.peg, WP_000253995.1, SEE8A_RS28885, SEE8A_RS36135, WP_000170380.1, SEE8A_RS43285, SEE8A_RS44870, SEE8A_RS41220, WP_000972965.1, WP_001255563.1, SEE8A_RS26695, 696870.3.2011_22.peg, 696870.3.3906_23.peg, SEE8A_RS34300, 696870.3.938_27.peg, 696870.3.2718_30.peg, 696870.3.3004_33.peg, 696870.3.3364_33.peg, 696870.3.3992_34.peg, SEE8A_RS36365, WP_000069336.1, 696870.3.1288_36.peg, 696870.3.2437_36.peg, SEE8A_RS36140, 696870.3.2031_45.peg